Model Exported from COBRA Toolbox (Lishijiagg/GEMs-butyrate): Tyrosine metabolism
Organism: Bacteroides fragilis 638R
6 reactions and 2 genes.

1. Arogenate dehydrogenase (NAD+), EC 1.3.1.43
   L-Arogenate + NAD+ <-> CO2 + NADH + L-tyrosine  (cytoplasm)
   Genes: 862962.26.peg.3950

2. Tyrosine Transaminase, EC 2.6.1.1, 2.6.1.5, 2.6.1.57, 2.6.1.9
   2-Oxoglutarate + L-tyrosine <-> 3-(4-hydroxyphenyl)pyruvate + L-glutamate  (cytoplasm)
   Genes: 862962.3.peg.3119
   KEGG R00734

3. indolepyruvate ferredoxin oxidoreductase (hydroxyphenylpyvurate), EC 1.2.7.8
   3-(4-hydroxyphenyl)pyruvate + CoA + Oxidized ferredoxin + H+ <-> CO2 + Reduced ferredoxin + 4-Hydroxyphenylacetyl-CoA  (cytoplasm)

4. phenylacetate-CoA ligase (hydroxyphenylacetate), EC 6.2.1.-
   4-hydroxyphenylacetate + ATP + CoA <-> AMP + 4-Hydroxyphenylacetyl-CoA + Diphosphate  (cytoplasm)

5. prephenate dehydrogenase, EC 1.3.1.12
   NAD+ + Prephenate -> 3-(4-hydroxyphenyl)pyruvate + CO2 + NADH  (cytoplasm)
   Genes: 862962.26.peg.3950

6. PrephenateNADP+ oxidoreductase(decarboxylating), EC 1.3.1.13
   NADP+ + Prephenate -> 3-(4-hydroxyphenyl)pyruvate + CO2 + NADPH  (cytoplasm)
   Genes: 862962.26.peg.3950